Path2Models BMID000000140745: Fatty acid biosynthesis
Organism: Vibrio cholerae serotype O1 (strain MJ-1236)
28 reactions and 14 genes.
The model assigns no subsystems; reactions are grouped by the KEGG pathway of their KEGG reaction, so a group may be only a fragment of its pathway. Arrows are two-way because the pipeline did not curate directions.

1. R07764, EC 4.2.1.134
   H2O + (2E)-Octadecenoyl-[acp] ⇌ 3-Hydroxyoctadecanoyl-[acp]  (intracellular)
   Genes: VCD_002092

2. R07763, EC 1.1.1.100
   H(+) + 3-Oxostearoyl-[acp] + NADPH ⇌ 3-Hydroxyoctadecanoyl-[acp] + NADP(+)  (intracellular)
   Genes: VCD_002346

3. (3R)-3-Hydroxypalmitoyl-[acyl-carrier-protein]:NADP+ oxidoreductase, EC 1.1.1.100, 2.3.1.85, 2.3.1.86
   H(+) + 3-oxopalmitoyl-[acyl-carrier protein] + NADPH ⇌ (3R)-3-Hydroxypalmitoyl-[acyl-carrier protein] + NADP(+)  (intracellular)
   Genes: VCD_002346

4. (3R)-3-Hydroxypalmitoyl-[acyl-carrier-protein] hydro-lyase, EC 2.3.1.85, 2.3.1.86, 4.2.1.59, 4.2.1.61
   H2O + trans-Hexadec-2-enoyl-[acp] ⇌ (3R)-3-Hydroxypalmitoyl-[acyl-carrier protein]  (intracellular)
   Genes: VCD_002092 or VCD_002890

5. (3R)-3-Hydroxytetradecanoyl-[acyl-carrier-protein]:NADP+ oxidoreductase, EC 1.1.1.100, 2.3.1.85, 2.3.1.86
   H(+) + 3-Oxotetradecanoyl-[acp] + NADPH ⇌ (3R)-3-Hydroxytetradecanoyl-[acyl-carrier protein] + NADP(+)  (intracellular)
   Genes: VCD_002346

6. (3R)-3-Hydroxypalmitoyl-[acyl-carrier-protein] hydro-lyase, EC 2.3.1.85, 2.3.1.86, 4.2.1.59, 4.2.1.61
   H2O + trans-Tetradec-2-enoyl-[acp] ⇌ (3R)-3-Hydroxytetradecanoyl-[acyl-carrier protein]  (intracellular)
   Genes: VCD_002092 or VCD_002890

7. (3R)-3-Hydroxydodecanoyl-[acyl-carrier-protein]:NADP+ oxidoreductase, EC 1.1.1.100, 2.3.1.85, 2.3.1.86
   H(+) + 3-Oxododecanoyl-[acp] + NADPH ⇌ (R)-3-Hydroxydodecanoyl-[acp] + NADP(+)  (intracellular)
   Genes: VCD_002346

8. (3R)-3-Hydroxybutanoyl-[acyl-carrier-protein] hydro-lyase, EC 2.3.1.85, 2.3.1.86, 4.2.1.58, 4.2.1.59, 4.2.1.60, 4.2.1.61
   H2O + trans-Dodec-2-enoyl-[acp] ⇌ (R)-3-Hydroxydodecanoyl-[acp]  (intracellular)
   Genes: VCD_002092 or VCD_002890

9. (3R)-3-Hydroxydecanoyl-[acyl-carrier-protein]:NADP+ oxidoreductase, EC 1.1.1.100, 2.3.1.85, 2.3.1.86
   H(+) + 3-Oxodecanoyl-[acp] + NADPH ⇌ (3R)-3-Hydroxydecanoyl-[acyl-carrier protein] + NADP(+)  (intracellular)
   Genes: VCD_002346

10. (3R)-3-Hydroxybutanoyl-[acyl-carrier-protein] hydro-lyase, EC 2.3.1.85, 2.3.1.86, 4.2.1.58, 4.2.1.59, 4.2.1.60, 4.2.1.61
   H2O + trans-Dec-2-enoyl-[acp] ⇌ (3R)-3-Hydroxydecanoyl-[acyl-carrier protein]  (intracellular)
   Genes: VCD_002092 or VCD_002890

11. (3R)-3-Hydroxyoctanoyl-[acyl-carrier-protein]:NADP+ oxidoreductase, EC 1.1.1.100, 2.3.1.85, 2.3.1.86
   H(+) + 3-Oxooctanoyl-[acp] + NADPH ⇌ (3R)-3-Hydroxyoctanoyl-[acyl-carrier protein] + NADP(+)  (intracellular)
   Genes: VCD_002346

12. (3R)-3-Hydroxybutanoyl-[acyl-carrier-protein] hydro-lyase, EC 2.3.1.85, 2.3.1.86, 4.2.1.58, 4.2.1.59, 4.2.1.61
   H2O + trans-Oct-2-enoyl-[acp] ⇌ (3R)-3-Hydroxyoctanoyl-[acyl-carrier protein]  (intracellular)
   Genes: VCD_002092 or VCD_002890

13. (3R)-3-Hydroxyhexanoyl-[acyl-carrier-protein]:NADP+ oxidoreductase, EC 1.1.1.100, 2.3.1.85, 2.3.1.86
   H(+) + 3-Oxohexanoyl-[acp] + NADPH ⇌ (R)-3-Hydroxyhexanoyl-[acp] + NADP(+)  (intracellular)
   Genes: VCD_002346

14. (3R)-3-Hydroxybutanoyl-[acyl-carrier-protein] hydro-lyase, EC 2.3.1.85, 2.3.1.86, 4.2.1.58, 4.2.1.59
   H2O + trans-Hex-2-enoyl-[acp] ⇌ (R)-3-Hydroxyhexanoyl-[acp]  (intracellular)
   Genes: VCD_002092 or VCD_002890

15. (3R)-3-Hydroxybutanoyl-[acyl-carrier protein]:NADP+ oxidoreductase, EC 1.1.1.100, 2.3.1.85, 2.3.1.86
   H(+) + acetoacetyl-[acyl-carrier protein] + NADPH ⇌ NADP(+) + (3R)-3-Hydroxybutanoyl-[acyl-carrier protein]  (intracellular)
   Genes: VCD_002346

16. (3R)-3-Hydroxybutanoyl-[acyl-carrier-protein] hydro-lyase, EC 4.2.1.58, 4.2.1.59
   H2O + But-2-enoyl-[acyl-carrier protein] ⇌ (3R)-3-Hydroxybutanoyl-[acyl-carrier protein]  (intracellular)
   Genes: VCD_002092 or VCD_002890

17. acetyl-CoA:[acyl-carrier-protein] S-acetyltransferase, EC 2.3.1.179, 2.3.1.180, 2.3.1.38, 2.3.1.41, 2.3.1.85, 2.3.1.86
   CoA + acetyl-[acyl-carrier protein] ⇌ acetyl-CoA(4-) + holo-[acyl-carrier protein]  (intracellular)
   Genes: VCD_000569 or VCD_002344

18. R07762, EC 2.3.1.179, 2.3.1.199, 2.3.1.41
   CO(2) + 3-Oxostearoyl-[acp] + holo-[acyl-carrier protein] ⇌ carboxyacetyl-[acyl-carrier protein] + palmitoyl-[acyl-carrier protein]  (intracellular)
   Genes: VCD_002348 or VCD_002260

19. Acyl-[acyl-carrier-protein]:malonyl-[acyl-carrier-protein] C-acyltransferase (decarboxylating), EC 2.3.1.179, 2.3.1.180, 2.3.1.41, 2.3.1.85, 2.3.1.86
   acetyl-[acyl-carrier protein] + carboxyacetyl-[acyl-carrier protein] ⇌ acetoacetyl-[acyl-carrier protein] + CO(2) + holo-[acyl-carrier protein]  (intracellular)
   Genes: VCD_000569 or VCD_002344 or VCD_002260 or VCD_002348

20. Tetradecanoyl-[acyl-carrier protein]:malonyl-[acyl-carrier-protein] C-acyltransferase (decarboxylating), EC 2.3.1.179, 2.3.1.180, 2.3.1.41, 2.3.1.85, 2.3.1.86
   CO(2) + 3-oxopalmitoyl-[acyl-carrier protein] + holo-[acyl-carrier protein] ⇌ carboxyacetyl-[acyl-carrier protein] + myristoyl-[acyl-carrier protein]  (intracellular)
   Genes: VCD_002348 or VCD_002260

21. dodecanoyl-[acyl-carrier-protein]:malonyl-[acyl-carrier-protein] C-acyltransferase (decarboxylating), EC 2.3.1.179, 2.3.1.180, 2.3.1.41, 2.3.1.85, 2.3.1.86
   CO(2) + 3-Oxotetradecanoyl-[acp] + holo-[acyl-carrier protein] ⇌ carboxyacetyl-[acyl-carrier protein] + a dodecanoyl-[acp]  (intracellular)
   Genes: VCD_002348 or VCD_002260

22. Decanoyl-[acyl-carrier protein]:malonyl-[acyl-carrier-protein] C-acyltransferase (decarboxylating), EC 2.3.1.179, 2.3.1.180, 2.3.1.41, 2.3.1.85, 2.3.1.86
   CO(2) + 3-Oxododecanoyl-[acp] + holo-[acyl-carrier protein] ⇌ decanoyl-[acyl-carrier protein] + carboxyacetyl-[acyl-carrier protein]  (intracellular)
   Genes: VCD_002348 or VCD_002260

23. Octanoyl-[acyl-carrier protein]:malonyl-[acyl-carrier-protein] C-acyltransferase (decarboxylating), EC 2.3.1.179, 2.3.1.180, 2.3.1.41, 2.3.1.85, 2.3.1.86
   CO(2) + 3-Oxodecanoyl-[acp] + holo-[acyl-carrier protein] ⇌ carboxyacetyl-[acyl-carrier protein] + octanoyl-[acyl-carrier protein]  (intracellular)
   Genes: VCD_002348 or VCD_002260

24. hexanoyl-[acyl-carrier protein]:malonyl-[acyl-carrier-protein] C-acyltransferase (decarboxylating), EC 2.3.1.179, 2.3.1.180, 2.3.1.41, 2.3.1.85, 2.3.1.86
   CO(2) + 3-Oxooctanoyl-[acp] + holo-[acyl-carrier protein] ⇌ carboxyacetyl-[acyl-carrier protein] + Hexanoyl-[acp]  (intracellular)
   Genes: VCD_002348 or VCD_002260

25. butyryl-[acyl-carrier protein]:malonyl-[acyl-carrier-protein] C-acyltransferase (decarboxylating), EC 2.3.1.179, 2.3.1.180, 2.3.1.41, 2.3.1.85, 2.3.1.86
   CO(2) + 3-Oxohexanoyl-[acp] + holo-[acyl-carrier protein] ⇌ carboxyacetyl-[acyl-carrier protein] + Butyryl-[acp]  (intracellular)
   Genes: VCD_002348 or VCD_002260

26. Malonyl-CoA:[acyl-carrier-protein] S-malonyltransferase, EC 2.3.1.0, 2.3.1.39, 2.3.1.85, 2.3.1.86
   CoA + carboxyacetyl-[acyl-carrier protein] ⇌ malonyl-CoA(5-) + holo-[acyl-carrier protein]  (intracellular)
   Genes: VCD_002345

27. Acetyl-CoA:carbon-dioxide ligase (ADP-forming), EC 6.4.1.2
   H(+) + malonyl-CoA(5-) + ADP + phosphate ⇌ acetyl-CoA(4-) + ATP + bicarbonate  (intracellular)
   Genes: VCD_001324 or VCD_001325 or VCD_002097 or VCD_003338

28. Palmitate:CoA ligase (AMP-forming), EC 6.2.1.12, 6.2.1.3
   diphosphate(3-) + AMP + palmitoyl-CoA ⇌ palmitate + CoA + ATP  (intracellular)
   Genes: VCD_001872 or VCD_002383

Genes: VCD_002092, VCD_002348, VCD_002260, VCD_002346, VCD_000569, VCD_002344, VCD_002890, VCD_002345, VCD_001872, VCD_002383, VCD_001324, VCD_001325, VCD_002097, VCD_003338